Carbohydrates and related molecules in an organism or community that the file does not name
Subsystem of SRR9275485.asm1 (Gibbons-Lab/2021_microbiome_course_data), a genome-scale metabolic model of an organism or community that the file does not name. It holds 9 reactions and 6 genes.
The model file names no subsystems; reactions are grouped by the subsystem or pathway that their identifiers have in BiGG, VMH, KEGG or MetaCyc, so a group may be only a fragment of its pathway.

1. Aldehyde dehydrogenase  propanal  NAD
   H2O + NAD+ + Propanal => 2 H+ + NADH + Propionate (n-C3:0)  (cytosol)
   Genes: k141_164_51
   MetaNetX MNXR95751

2. Aldehyde dehydrogenase  aminoacetaldehyde  NAD
   Aminoacetaldehyde C2H5NO + H2O + NAD+ => Glycine + 2 H+ + NADH  (cytosol)
   Genes: k141_164_51
   MetaNetX MNXR95752

3. Aldehyde dehydrogenase  hexanal  NAD, EC 1.2.1.3, 1.2.1.36, 1.2.1.48, 1.2.1.5
   H2O + Hexanal + NAD+ => 2 H+ + Hexanoate (n-C6:0) + NADH  (cytosol)
   Genes: k141_164_51
   MetaNetX MNXR95758

4. Galactarate dehydratase, EC 4.2.1.42
   D Galactarate => 5 Dehydro 4 deoxy D glucarate + H2O  (cytosol)
   Genes: k141_26_100
   Rhea 16005, 16006; KEGG R05608; MetaNetX MNXR99955

5. 5 dehydro 4 deoxyglucarate dehydratase
   5 Dehydro 4 deoxy D glucarate + H+ => 2 5 Dioxopentanoate + CO2 + H2O  (cytosol)
   MetaNetX MNXR97069

6. Inositol catabolic reactions  lumped
   2-Inosose + ATP => ADP + Dihydroxyacetone phosphate + 2 H+ + Malonate semialdehyde  (cytosol)
   Genes: k141_109_55
   MetaNetX MNXR100843

7. Alpha N arabinofuranosidase
   Alpha L Arabinan + 3 H2O => 3 L-Arabinose  (extracellular space)
   Genes: k141_9_66
   MetaNetX MNXR100955

8. B phosphoglucomutase, EC 5.4.2.6
   Beta D glucose 6 phosphate <=> Beta D Glucose 1 phosphate  (cytosol)
   Genes: k141_9_12
   Rhea 20113, 20114; KEGG R02728; MetaNetX MNXR102549

9. Succinate dehydrogenase
   FADH2 [cytosol] + 2 H+ [extracellular space] + Menaquinone 7 [cytosol] => FAD [cytosol] + 2 H+ [cytosol] + Menaquinol 7 [cytosol]
   Genes: k141_50_57
   MetaNetX MNXR104631

Genes: k141_164_51, k141_26_100, k141_109_55, k141_9_66, k141_9_12, k141_50_57